Transport, Nuclear in Saccharomyces cerevisiae S288C
Subsystem of Results_151015_negative_control_0.25_iMM904_NADcorrected_1127_FTHFLm (tlawrence3/Tasmanian-Devil), a genome-scale metabolic model of Saccharomyces cerevisiae S288C. It holds 5 reactions.
The model file names no subsystems; reactions are grouped by the subsystem or pathway that their identifiers have in BiGG, VMH, KEGG or MetaCyc, so a group may be only a fragment of its pathway.

- CO2 [nucleus] <-> CO2 [cytosol]. CO2 nuclear transport via diffusion, no gene assigned.
- H2O [nucleus] <-> H2O [cytosol]. H2O transport  nuclear, no gene assigned.
- Bicarbonate [cytosol] <-> Bicarbonate [nucleus]. Bicarbonate nuclear transport via diffusion, no gene assigned.
- L_Aspartate [cytosol] + H [cytosol] <-> L_Aspartate [nucleus] + H [nucleus]. Aspartate nuclear transport via proton symport, no gene assigned.
- L_Aspartate [nucleus] <-> L_Aspartate [cytosol]. L aspartate nuclear transport via diffusion, no gene assigned.